bin4.mdl (vicru93/Community-scale-metabolic-modelling-in-AD): Phenylalanine, tyrosine and tryptophan biosynthesis
Organism: an organism or community that the file does not name
9 reactions and 6 genes.
The model file names no subsystems; reactions are grouped by the subsystem or pathway that their identifiers have in BiGG, VMH, KEGG or MetaCyc, so a group may be only a fragment of its pathway.

1. ATP:shikimate 3-phosphotransferase (rxn01739_c0), EC 2.7.1.71
   ATP + Shikimate → ADP + H+ + 3-phosphoshikimate  (cytosol)
   Genes: bin4.fa_assembly.RAST.CDS.782_mRNA and bin4.fa_assembly.RAST.CDS.782

2. Shikimate:NADP+ 3-oxidoreductase (rxn01740_c0), EC 1.1.1.282, 1.1.1.25
   NADP + Shikimate ⇌ NADPH + H+ + 3-Dehydroshikimate  (cytosol)
   Genes: bin4.fa_assembly.RAST.CDS.169 and bin4.fa_assembly.RAST.CDS.169_mRNA

3. shikimate:NAD+ 3-oxidoreductase (rxn04662_c0), EC 1.1.1.-, 1.1.1.282
   NAD + Shikimate ⇌ NADH + H+ + 3-Dehydroshikimate  (cytosol)
   Genes: bin4.fa_assembly.RAST.CDS.169 and bin4.fa_assembly.RAST.CDS.169_mRNA

4. L-quinate:NAD+ 3-oxidoreductase (rxn01363_c0), EC 1.1.1.282, 1.1.1.24
   NAD + Quinate ⇌ NADH + H+ + 5-Dehydroquinate  (cytosol)
   Genes: bin4.fa_assembly.RAST.CDS.169 and bin4.fa_assembly.RAST.CDS.169_mRNA

5. 3-Dehydroquinate hydro-lyase (rxn02213_c0), EC 4.2.1.10
   5-Dehydroquinate → H2O + 3-Dehydroshikimate  (cytosol)
   Genes: bin4.fa_assembly.RAST.CDS.216_mRNA and bin4.fa_assembly.RAST.CDS.216

6. L-quinate:NADP+ 3-oxidoreductase (rxn04661_c0), EC 1.1.1.282
   NADP + Quinate ⇌ NADPH + H+ + 5-Dehydroquinate  (cytosol)
   Genes: bin4.fa_assembly.RAST.CDS.169 and bin4.fa_assembly.RAST.CDS.169_mRNA

7. Chorismate pyruvatemutase (rxn01256_c0), EC 5.4.99.5
   Chorismate → Prephenate  (cytosol)

8. Prephenate:NAD+ oxidoreductase(decarboxylating) (rxn01268_c0), EC 1.3.1.12
   Prephenate + NAD → p-hydroxyphenylpyruvate + NADH + CO2  (cytosol)

9. prephenate hydro-lyase (decarboxylating; phenylpyruvate-forming) (rxn01000_c0), EC 4.2.1.51, 4.2.1.91
   H+ + Prephenate → Phenylpyruvate + H2O + CO2  (cytosol)